Cardiolipin Biosynthesis CL(14:0/16:0/18:1(9Z)/18:0) (PW201469)

Organism: Homo sapiens
Category: Metabolic

Description
Cardiolipin (CL) is an important component of the inner mitochondrial membrane where it constitutes about 20% of the total lipid composition. It is essential for the optimal function of numerous enzymes that are involved in mitochondrial energy metabolism (Wikipedia). Cardiolipin biosynthesis occurs mainly in the mitochondria, but there also exists an alternative synthesis route for CDP-diacylglycerol that takes place in the endoplasmic reticulum. This second route may supplement this pathway. All membrane-localized enzymes are coloured dark green in the image. First, dihydroxyacetone phosphate (or glycerone phosphate) from glycolysis is used by the cytosolic enzyme glycerol-3-phosphate dehydrogenase [NAD(+)] to synthesize sn-glycerol 3-phosphate. Second, the mitochondrial outer membrane enzyme glycerol-3-phosphate acyltransferase esterifies an acyl-group to the sn-1 position of sn-glycerol 3-phosphate to form 1-acyl-sn-glycerol 3-phosphate (lysophosphatidic acid or LPA). Third, the enzyme 1-acyl-sn-glycerol-3-phosphate acyltransferase converts LPA into phosphatidic acid (PA or 1,2-diacyl-sn-glycerol 3-phosphate) by esterifying an acyl-group to the sn-2 position of the glycerol backbone. PA is then transferred to the inner mitochondrial membrane to continue cardiolipin synthesis. Fourth, magnesium-dependent phosphatidate cytidylyltransferase catalyzes the conversion of PA into CDP-diacylglycerol. Fifth, CDP-diacylglycerol--glycerol-3-phosphate 3-phosphatidyltransferase synthesizes phosphatidylglycerophosphate (PGP). Sixth, phosphatidylglycerophosphatase and protein-tyrosine phosphatase dephosphorylates PGP to form phosphatidylglycerol (PG). Last, cardiolipin synthase catalyzes the synthesis of cardiolipin by transferring a phosphatidyl group from a second CDP-diacylglycerol to PG. It requires a divalent metal cation cofactor.

Reactions among these elements
1. Dihydroxyacetone phosphate + NADH => Glycerol 3-phosphate + NAD; catalyst: Glycerol-3-phosphate dehydrogenase [NAD(+)], cytoplasmic (GPD1)
2. CDP-DG(14:0/16:0) + Glycerol 3-phosphate => PGP(14:0/16:0) + Cytidine monophosphate; catalyst: CDP-diacylglycerol--glycerol-3-phosphate 3-phosphatidyltransferase, mitochondrial
3. Tetradecanoyl-CoA  + Glycerol 3-phosphate => Coenzyme A + LysoPA(14:0/0:0); catalyst: Glycerol-3-phosphate acyltransferase (GPAM), glycerol-3-phosphate acyltransferase

Proteins
Glycerol-3-phosphate dehydrogenase [NAD(+)], cytoplasmic (GPD1, P21695); 1-Acyl-sn-glycerol-3-phosphate acyltransferase epsilon (AGPAT5, Q9NUQ2); Phosphatidate cytidylyltransferase 2 (CDS2, O95674); CDP-diacylglycerol--glycerol-3-phosphate 3-phosphatidyltransferase, mitochondrial (PGS1, Q32NB8); Phosphatidylglycerophosphatase and protein-tyrosine phosphatase 1 (PTPMT1, Q8WUK0); Cardiolipin synthase (CRLS1, Q9UJA2); Glycerol-3-phosphate acyltransferase

Genes in the diagram
GPAM

Metabolites
CDP-DG(14:0/16:0); CDP-DG(18:1(9Z)/18:0); Coenzyme A; Cytidine monophosphate; Cytidine triphosphate; Dihydroxyacetone phosphate; Glycerol 3-phosphate; Hydrogen Ion; LysoPA(14:0/0:0); NAD; NADH; PA(14:0/16:0); PG(16:0/16:0); PGP(14:0/16:0); Phosphate; Pyrophosphate; Tetradecanoyl-CoA ; Water

References
PMID 16678169, PMID 21173190, PMID 22409430, PMID 16460752